Path2Models BMID000000140361: Polyketide sugar unit biosynthesis
Organism: Leptospira interrogans serogroup Icterohaemorrhagiae serovar copenhageni (strain Fiocruz L1-130)
4 reactions and 13 genes.
The model assigns no subsystems; reactions are grouped by the KEGG pathway of their KEGG reaction, so a group may be only a fragment of its pathway. Arrows are two-way because the pipeline did not curate directions.

- H(+) + dTDP-4-dehydro-6-deoxy-L-mannose(2-) + NADPH <-> NADP(+) + dTDP-6-deoxy-beta-L-mannose in the intracellular. dTDP-6-deoxy-L-talose:NADP+ 4-oxidoreductase (EC 1.1.1.133, 1.1.1.134), encoded by rfbD or MetaCyc_GHQI_2117_MONOMER. KEGG R02776, R02777.
- dTDP-4-dehydro-6-deoxy-L-mannose(2-) <-> dTDP-4-dehydro-6-deoxy-alpha-D-glucose in the intracellular. dTDP-4-dehydro-6-deoxy-D-glucose 3,5-epimerase (EC 5.1.3.13), encoded by rfbC or LIC_RS10980 or MetaCyc_GHQI_2118_MONOMER or MetaCyc_GHQI_3400_MONOMER. KEGG R06514.
- H2O + dTDP-4-dehydro-6-deoxy-alpha-D-glucose <-> dTDP-alpha-D-glucose in the intracellular. dTDPglucose 4,6-hydro-lyase (EC 4.2.1.46), encoded by rfbB or MetaCyc_GHQI_45_MONOMER or MetaCyc_GHQI_2116_MONOMER. KEGG R06513.
- H(+) + diphosphate(3-) + dTDP-alpha-D-glucose <-> H(+) + dTTP(3-) + alpha-D-glucose 1-phosphate(2-) in the intracellular. dTTP:alpha-D-glucose-1-phosphate thymidylyltransferase (EC 2.7.7.24, 2.7.7.33), encoded by LIC_RS02315 or rfbA or MetaCyc_GHQI_443_MONOMER or MetaCyc_GHQI_2115_MONOMER. KEGG R02328.

Genes: rfbD, MetaCyc_GHQI_2117_MONOMER, rfbC, LIC_RS10980, MetaCyc_GHQI_2118_MONOMER, MetaCyc_GHQI_3400_MONOMER, rfbB, MetaCyc_GHQI_45_MONOMER, MetaCyc_GHQI_2116_MONOMER, LIC_RS02315, rfbA, MetaCyc_GHQI_443_MONOMER, MetaCyc_GHQI_2115_MONOMER